AGORA2 Capnocytophaga sp oral taxon 338 str F0234: Glycine, serine, alanine, and threonine metabolism
Organism: Capnocytophaga sp oral taxon 338 str F0234
13 reactions and 16 genes.

reaction | equation | compartment | EC | gene rule | PMID
aspartate kinase, irreversible | L-aspartate + ATP -> 4-Phospho-L-aspartate + ADP | cytosol | - | HMPREF9071_RS00635 or HMPREF9071_RS05880 or HMPREF9071_RS06300 or HMPREF9071_RS09900 | -
aspartate-semialdehyde dehydrogenase | L-Aspartate 4-semialdehyde + Nicotinamide adenine dinucleotide phosphate + hydrogenphosphate <-> 4-Phospho-L-aspartate + proton + Nicotinamide adenine dinucleotide phosphate - reduced | cytosol | 1.2.1.11 | HMPREF9071_RS00705 | -
glycine cleavage complex | S-Aminomethyldihydrolipoylprotein + 5,6,7,8-Tetrahydrofolate -> Dihydrolipolprotein + 5,10-Methylenetetrahydrofolate + Ammonium | cytosol | 2.1.2.10 | unknown gene and HMPREF9071_RS10970 | -
glycine-cleavage complex | Dihydrolipolprotein + Nicotinamide adenine dinucleotide -> proton + Lipoylprotein + Nicotinamide adenine dinucleotide - reduced | cytosol | 1.8.1.4 | HMPREF9071_RS05780 or (HMPREF9071_RS10970 and unknown genes and HMPREF9071_RS10970 and unknown gene) | -
Glycine Hydroxymethyltransferase, Reversible | L-serine + 5,6,7,8-Tetrahydrofolate <-> Glycine + Water + 5,10-Methylenetetrahydrofolate | cytosol | 2.1.2.1 | HMPREF9071_RS07040 | -
glycine C-acetyltransferase | Acetyl-CoA + Glycine <-> L-2-amino-3-oxobutanoic acid + Coenzyme A | cytosol | 2.3.1.29 | HMPREF9071_RS09930 | -
homoserine dehydrogenase (NADH) | L-homoserine + Nicotinamide adenine dinucleotide <-> L-Aspartate 4-semialdehyde + proton + Nicotinamide adenine dinucleotide - reduced | cytosol | 1.1.1.3 | HMPREF9071_RS06300 or HMPREF9071_RS09900 or HMPREF9071_RS00635 | -
homoserine dehydrogenase (NADPH) | L-homoserine + Nicotinamide adenine dinucleotide phosphate <-> L-Aspartate 4-semialdehyde + proton + Nicotinamide adenine dinucleotide phosphate - reduced | cytosol | 1.1.1.3 | HMPREF9071_RS00635 or HMPREF9071_RS09900 or HMPREF9071_RS06300 | -
homoserine kinase | ATP + L-homoserine -> ADP + proton + O-phosphonato-L-homoserine(2-) | cytosol | 2.7.1.39 | HMPREF9071_RS06295 | -
Threonine Synthase | Water + O-phosphonato-L-homoserine(2-) -> hydrogenphosphate + L-threonine | cytosol | 4.2.3.1 | HMPREF9071_RS09525 | -
L-Threonine Deaminase | L-threonine -> 2-Oxobutanoate + Ammonium | cytosol | 4.3.1.19 | HMPREF9071_RS00630 | -
3-Phospho-D-glycerateNAD+ 2-oxidoreductase | 3-Phospho-D-glycerate + Nicotinamide adenine dinucleotide <-> 3-phosphonatooxypyruvate(3-) + proton + Nicotinamide adenine dinucleotide - reduced | cytosol | 1.1.1.95 | HMPREF9071_RS05790 or HMPREF9071_RS00370 or HMPREF9071_RS01970 | -
Phosphoserine Transaminase | 3-phosphonatooxypyruvate(3-) + L-glutamate -> 2-Oxoglutarate + O-Phospho-L-serine | cytosol | 2.6.1.52 | HMPREF9071_RS05795 | -

Genes: HMPREF9071_RS00705, HMPREF9071_RS00635, HMPREF9071_RS05880, HMPREF9071_RS06300, HMPREF9071_RS09900, HMPREF9071_RS10970, HMPREF9071_RS05780, HMPREF9071_RS07040, HMPREF9071_RS09930, HMPREF9071_RS06295, HMPREF9071_RS05790, HMPREF9071_RS00370, HMPREF9071_RS01970, HMPREF9071_RS05795, HMPREF9071_RS00630, HMPREF9071_RS09525